# Biosynthesis of amino acids - Paenibacillus peoriae
KEGG pathway ppeo01230
Organism: Paenibacillus peoriae (Prokaryotes > Bacteria > Bacilli > Paenibacillus)
Derived from the reference map by orthology, which does not show that the pathway is active here.
Class: Pathway map

## Valine/isoleucine biosynthesis, pyruvate => valine / 2-oxobutanoate => isoleucine (module M00019, complete in this genome)
Step 1: Pyruvate => (S)-2-Acetolactate. (S)-2-Acetolactate + CO2 <=> 2 Pyruvate (R00226, EC 2.2.1.6). Catalysed by acetolactate synthase I/II/III large subunit: ABE82_00405, ABE82_07215, ABE82_10905; acetolactate synthase I/III small subunit: ABE82_07220.
Step 2: (S)-2-Acetolactate <=> 3-Hydroxy-3-methyl-2-oxobutanoic acid (R05071, EC 1.1.1.86). Catalysed by ketol-acid reductoisomerase: ABE82_07225.
Step 3: 3-Hydroxy-3-methyl-2-oxobutanoic acid => (R)-2,3-Dihydroxy-3-methylbutanoate. (R)-2,3-Dihydroxy-3-methylbutanoate + NADP+ <=> 3-Hydroxy-3-methyl-2-oxobutanoic acid + NADPH + H+ (R04440, EC 1.1.1.86). Catalysed by ketol-acid reductoisomerase: ABE82_07225.
Alternative to steps 2-3: (S)-2-Acetolactate => (R)-2,3-Dihydroxy-3-methylbutanoate. (R)-2,3-Dihydroxy-3-methylbutanoate + NADP+ <=> (S)-2-Acetolactate + NADPH + H+ (R04439, EC 1.1.1.86). Catalysed by ketol-acid reductoisomerase: ABE82_07225.
Step 4: (R)-2,3-Dihydroxy-3-methylbutanoate => 3-Methyl-2-oxobutanoic acid. (R)-2,3-Dihydroxy-3-methylbutanoate <=> 3-Methyl-2-oxobutanoic acid + H2O (R04441, EC 4.2.1.9). Catalysed by dihydroxy-acid dehydratase: ABE82_18930.
Step 5: 3-Methyl-2-oxobutanoic acid <=> L-Valine. L-Valine + 2-Oxoglutarate <=> 3-Methyl-2-oxobutanoic acid + L-Glutamate (R01214, EC 2.6.1.42). Catalysed by branched-chain amino acid aminotransferase: ABE82_19265.
Step 6: New starting compound: 2-Oxobutanoate => (S)-2-Aceto-2-hydroxybutanoate. Pyruvate + 2-Oxobutanoate <=> (S)-2-Aceto-2-hydroxybutanoate + CO2 (R08648, EC 2.2.1.6). Catalysed by acetolactate synthase I/II/III large subunit: ABE82_00405, ABE82_07215, ABE82_10905; acetolactate synthase I/III small subunit: ABE82_07220.
Step 7: (S)-2-Aceto-2-hydroxybutanoate <=> (R)-3-Hydroxy-3-methyl-2-oxopentanoate (R05069, EC 1.1.1.86). Catalysed by ketol-acid reductoisomerase: ABE82_07225.
Step 8: (R)-3-Hydroxy-3-methyl-2-oxopentanoate => (R)-2,3-Dihydroxy-3-methylpentanoate. (R)-2,3-Dihydroxy-3-methylpentanoate + NADP+ <=> (R)-3-Hydroxy-3-methyl-2-oxopentanoate + NADPH + H+ (R05068, EC 1.1.1.86). Catalysed by ketol-acid reductoisomerase: ABE82_07225.
Step 9: (R)-2,3-Dihydroxy-3-methylpentanoate => (S)-3-Methyl-2-oxopentanoic acid. (R)-2,3-Dihydroxy-3-methylpentanoate <=> (S)-3-Methyl-2-oxopentanoic acid + H2O (R05070, EC 4.2.1.9). Catalysed by dihydroxy-acid dehydratase: ABE82_18930.
Step 10: (S)-3-Methyl-2-oxopentanoic acid <=> L-Isoleucine. L-Isoleucine + 2-Oxoglutarate <=> (S)-3-Methyl-2-oxopentanoic acid + L-Glutamate (R02199, EC 2.6.1.42). Catalysed by branched-chain amino acid aminotransferase: ABE82_19265.

## Lysine biosynthesis, acetyl-DAP pathway, aspartate => lysine (module M00525, complete in this genome)
Step 1: L-Aspartate => 4-Phospho-L-aspartate. ATP + L-Aspartate <=> ADP + 4-Phospho-L-aspartate (R00480, EC 2.7.2.4). Catalysed by aspartate kinase: ABE82_10435, ABE82_15565.
Step 2: 4-Phospho-L-aspartate => L-Aspartate 4-semialdehyde. L-Aspartate 4-semialdehyde + Orthophosphate + NADP+ <=> 4-Phospho-L-aspartate + NADPH + H+ (R02291, EC 1.2.1.11). Catalysed by aspartate-semialdehyde dehydrogenase: ABE82_10430.
Step 3: L-Aspartate 4-semialdehyde => (2S,4S)-4-Hydroxy-2,3,4,5-tetrahydrodipicolinate. L-Aspartate 4-semialdehyde + Pyruvate <=> (2S,4S)-4-Hydroxy-2,3,4,5-tetrahydrodipicolinate + H2O (R10147, EC 4.3.3.7). Catalysed by 4-hydroxy-tetrahydrodipicolinate synthase: ABE82_10440, ABE82_12480, ABE82_12630.
Step 4: (2S,4S)-4-Hydroxy-2,3,4,5-tetrahydrodipicolinate => 2,3,4,5-Tetrahydrodipicolinate. 2,3,4,5-Tetrahydrodipicolinate + NAD+ + H2O <=> (2S,4S)-4-Hydroxy-2,3,4,5-tetrahydrodipicolinate + NADH + H+ (R04198, EC 1.17.1.8). Catalysed by 4-hydroxy-tetrahydrodipicolinate reductase: ABE82_14900. Alternatively: 2,3,4,5-Tetrahydrodipicolinate + NADP+ + H2O <=> (2S,4S)-4-Hydroxy-2,3,4,5-tetrahydrodipicolinate + NADPH + H+ (R04199, EC 1.17.1.8). Catalysed by 4-hydroxy-tetrahydrodipicolinate reductase: ABE82_14900.
Step 5: 2,3,4,5-Tetrahydrodipicolinate => N-Acetyl-L-2-amino-6-oxopimelate. 2,3,4,5-Tetrahydrodipicolinate + Acetyl-CoA + H2O <=> N-Acetyl-L-2-amino-6-oxopimelate + CoA (R04364, EC 2.3.1.89). Catalysed by tetrahydrodipicolinate N-acetyltransferase: ABE82_17580.
Step 6: N-Acetyl-L-2-amino-6-oxopimelate => N6-Acetyl-LL-2,6-diaminoheptanedioate. N6-Acetyl-LL-2,6-diaminoheptanedioate + 2-Oxoglutarate <=> N-Acetyl-L-2-amino-6-oxopimelate + L-Glutamate (R04467, EC 2.6.1.-). Catalysed by aminotransferase: ABE82_17550.
Step 7: N6-Acetyl-LL-2,6-diaminoheptanedioate => LL-2,6-Diaminoheptanedioate. N6-Acetyl-LL-2,6-diaminoheptanedioate + H2O <=> Acetate + LL-2,6-Diaminoheptanedioate (R02733, EC 3.5.1.47). Catalysed by N-acetyldiaminopimelate deacetylase: ABE82_17575.
Step 8: LL-2,6-Diaminoheptanedioate <=> meso-2,6-Diaminoheptanedioate (R02735, EC 5.1.1.7). Catalysed by diaminopimelate epimerase: ABE82_15900.
Step 9: meso-2,6-Diaminoheptanedioate => L-Lysine. meso-2,6-Diaminoheptanedioate <=> L-Lysine + CO2 (R00451, EC 4.1.1.20). Catalysed by diaminopimelate decarboxylase: ABE82_15290, ABE82_19915.

## Methionine biosynthesis, aspartate => homoserine => methionine (module M00017, complete in this genome)
Step 1: L-Aspartate => 4-Phospho-L-aspartate. Reaction R00480 (ABE82_10435, ABE82_15565), as in step 1 of module M00525.
Step 2: 4-Phospho-L-aspartate => L-Aspartate 4-semialdehyde. Reaction R02291 (ABE82_10430), as in step 2 of module M00525.
Step 3: L-Aspartate 4-semialdehyde => L-Homoserine. L-Homoserine + NAD+ <=> L-Aspartate 4-semialdehyde + NADH + H+ (R01773, EC 1.1.1.3). Catalysed by homoserine dehydrogenase: ABE82_19280. Alternatively: L-Homoserine + NADP+ <=> L-Aspartate 4-semialdehyde + NADPH + H+ (R01775, EC 1.1.1.3). Catalysed by homoserine dehydrogenase: ABE82_19280.
Step 4: L-Homoserine => O-Succinyl-L-homoserine. Succinyl-CoA + L-Homoserine <=> CoA + O-Succinyl-L-homoserine (R01777, EC 2.3.1.46). Catalysed by homoserine O-succinyltransferase/O-acetyltransferase: ABE82_07700.
Step 5: O-Succinyl-L-homoserine => L-Cystathionine. O-Succinyl-L-homoserine + L-Cysteine <=> L-Cystathionine + Succinate (R03260, EC 2.5.1.48). Catalysed by cystathionine gamma-synthase: ABE82_07705.
Step 6: From the product of step 3: L-Homoserine => O-Phospho-L-homoserine. ATP + L-Homoserine <=> ADP + O-Phospho-L-homoserine (R01771, EC 2.7.1.39). Catalysed by homoserine kinase: ABE82_19275; homoserine kinase type II: ABE82_17860.
Step 7: O-Phospho-L-homoserine => L-Cystathionine. Reaction R13363. No gene is listed for this step.
Step 8: L-Cystathionine => L-Homocysteine. L-Cystathionine + H2O <=> L-Homocysteine + Ammonia + Pyruvate (R01286, EC 4.4.1.13). Catalysed by cysteine-S-conjugate beta-lyase: ABE82_07710.
Step 9: L-Homocysteine => L-Methionine. 5-Methyltetrahydrofolate + L-Homocysteine <=> Tetrahydrofolate + L-Methionine (R00946, EC 2.1.1.13). Catalysed by 5-methyltetrahydrofolate--homocysteine methyltransferase: ABE82_14160; methionine synthase / methylenetetrahydrofolate reductase (NADH): ABE82_15890. Alternatively: 5-Methyltetrahydropteroyltri-L-glutamate + L-Homocysteine <=> Tetrahydropteroyltri-L-glutamate + L-Methionine (R04405, EC 2.1.1.14). Catalysed by 5-methyltetrahydropteroyltriglutamate--homocysteine methyltransferase: ABE82_24030.

## Histidine biosynthesis, PRPP => histidine (module M00026, complete in this genome)
Step 1: 5-Phospho-alpha-D-ribose 1-diphosphate => 1-(5-Phospho-D-ribosyl)-ATP. 1-(5-Phospho-D-ribosyl)-ATP + Diphosphate <=> ATP + 5-Phospho-alpha-D-ribose 1-diphosphate (R01071, EC 2.4.2.17). Catalysed by ATP phosphoribosyltransferase: ABE82_00860; ATP phosphoribosyltransferase regulatory subunit: ABE82_00855.
Step 2: 1-(5-Phospho-D-ribosyl)-ATP => Phosphoribosyl-AMP. 1-(5-Phospho-D-ribosyl)-ATP + H2O <=> Phosphoribosyl-AMP + Diphosphate (R04035, EC 3.6.1.31). Catalysed by phosphoribosyl-AMP cyclohydrolase / phosphoribosyl-ATP pyrophosphohydrolase: ABE82_00890.
Step 3: Phosphoribosyl-AMP => 5-(5-Phospho-D-ribosylaminoformimino)-1-(5-phosphoribosyl)-imidazole-4-carboxamide. Phosphoribosyl-AMP + H2O <=> 5-(5-Phospho-D-ribosylaminoformimino)-1-(5-phosphoribosyl)-imidazole-4-carboxamide (R04037, EC 3.5.4.19). Catalysed by phosphoribosyl-AMP cyclohydrolase / phosphoribosyl-ATP pyrophosphohydrolase: ABE82_00890.
Step 4: 5-(5-Phospho-D-ribosylaminoformimino)-1-(5-phosphoribosyl)-imidazole-4-carboxamide <=> N-(5'-Phospho-D-1'-ribulosylformimino)-5-amino-1-(5''-phospho-D-ribosyl)-4-imidazolecarboxamide (R04640, EC 5.3.1.16). Catalysed by phosphoribosylformimino-5-aminoimidazole carboxamide ribotide isomerase: ABE82_00880.
Step 5: N-(5'-Phospho-D-1'-ribulosylformimino)-5-amino-1-(5''-phospho-D-ribosyl)-4-imidazolecarboxamide => D-erythro-1-(Imidazol-4-yl)glycerol 3-phosphate. N-(5'-Phospho-D-1'-ribulosylformimino)-5-amino-1-(5''-phospho-D-ribosyl)-4-imidazolecarboxamide + L-Glutamine <=> D-erythro-1-(Imidazol-4-yl)glycerol 3-phosphate + 1-(5'-Phosphoribosyl)-5-amino-4-imidazolecarboxamide + L-Glutamate (R04558, EC 4.3.2.10). Catalysed by imidazole glycerol-phosphate synthase subunit HisF: ABE82_00885; imidazole glycerol-phosphate synthase subunit HisH: hisH (ABE82_00875).
Step 6: D-erythro-1-(Imidazol-4-yl)glycerol 3-phosphate => 3-(Imidazol-4-yl)-2-oxopropyl phosphate. D-erythro-1-(Imidazol-4-yl)glycerol 3-phosphate <=> 3-(Imidazol-4-yl)-2-oxopropyl phosphate + H2O (R03457, EC 4.2.1.19). Catalysed by imidazoleglycerol-phosphate dehydratase: ABE82_00870.
Step 7: 3-(Imidazol-4-yl)-2-oxopropyl phosphate => L-Histidinol phosphate. L-Histidinol phosphate + 2-Oxoglutarate <=> 3-(Imidazol-4-yl)-2-oxopropyl phosphate + L-Glutamate (R03243, EC 2.6.1.9). Catalysed by histidinol-phosphate aminotransferase: ABE82_14970.
Step 8: L-Histidinol phosphate => L-Histidinol. L-Histidinol phosphate + H2O <=> L-Histidinol + Orthophosphate (R03013, EC 3.1.3.15). Catalysed by histidinol-phosphatase (PHP family): ABE82_00895, ABE82_20315.
Step 9: L-Histidinol => L-Histidinal. L-Histidinol + NAD+ <=> L-Histidinal + NADH + H+ (R03012, EC 1.1.1.23). Catalysed by histidinol dehydrogenase: ABE82_00865.
Step 10: L-Histidinal => L-Histidine. L-Histidinal + H2O + NAD+ <=> L-Histidine + NADH + H+ (R01163, EC 1.1.1.23). Catalysed by histidinol dehydrogenase: ABE82_00865.

## Shikimate pathway, phosphoenolpyruvate + erythrose-4P => chorismate (module M00022, complete in this genome)
Step 1: Phosphoenolpyruvate + D-Erythrose 4-phosphate => 2-Dehydro-3-deoxy-D-arabino-heptonate 7-phosphate. Phosphoenolpyruvate + D-Erythrose 4-phosphate + H2O <=> 2-Dehydro-3-deoxy-D-arabino-heptonate 7-phosphate + Orthophosphate (R01826, EC 2.5.1.54). Catalysed by 3-deoxy-7-phosphoheptulonate synthase: ABE82_07775; 3-deoxy-7-phosphoheptulonate synthase / chorismate mutase: ABE82_05380.
Step 2: 2-Dehydro-3-deoxy-D-arabino-heptonate 7-phosphate => 3-Dehydroquinate. 2-Dehydro-3-deoxy-D-arabino-heptonate 7-phosphate <=> 3-Dehydroquinate + Orthophosphate (R03083, EC 4.2.3.4). Catalysed by 3-dehydroquinate synthase: ABE82_15010.
Step 3: 3-Dehydroquinate => 3-Dehydroshikimate. 3-Dehydroquinate <=> 3-Dehydroshikimate + H2O (R03084, EC 4.2.1.10). Catalysed by 3-dehydroquinate dehydratase I: ABE82_04455.
Step 4: 3-Dehydroshikimate => Shikimate. Shikimate + NADP+ <=> 3-Dehydroshikimate + NADPH + H+ (R02413, EC 1.1.1.25). Catalysed by shikimate dehydrogenase: ABE82_17250.
Step 5: Shikimate => Shikimate 3-phosphate. ATP + Shikimate <=> ADP + Shikimate 3-phosphate (R02412, EC 2.7.1.71). Catalysed by shikimate kinase: ABE82_04460.
Step 6: Shikimate 3-phosphate => 5-O-(1-Carboxyvinyl)-3-phosphoshikimate. Phosphoenolpyruvate + Shikimate 3-phosphate <=> Orthophosphate + 5-O-(1-Carboxyvinyl)-3-phosphoshikimate (R03460, EC 2.5.1.19). Catalysed by 3-phosphoshikimate 1-carboxyvinyltransferase: ABE82_16070.
Step 7: 5-O-(1-Carboxyvinyl)-3-phosphoshikimate => Chorismate. 5-O-(1-Carboxyvinyl)-3-phosphoshikimate <=> Chorismate + Orthophosphate (R01714, EC 4.2.3.5). Catalysed by chorismate synthase: ABE82_15015.

## Glycolysis, core module involving three-carbon compounds (module M00002, complete in this genome)
Step 1: Glycerone phosphate <=> D-Glyceraldehyde 3-phosphate. D-Glyceraldehyde 3-phosphate <=> Glycerone phosphate (R01015, EC 5.3.1.1). Catalysed by triosephosphate isomerase (TIM): tpiA (ABE82_00970).
Step 2: D-Glyceraldehyde 3-phosphate <=> 3-Phospho-D-glyceroyl phosphate. D-Glyceraldehyde 3-phosphate + Orthophosphate + NAD+ <=> 3-Phospho-D-glyceroyl phosphate + NADH + H+ (R01061, EC 1.2.1.12). Catalysed by glyceraldehyde 3-phosphate dehydrogenase (phosphorylating): ABE82_00960.
Step 3: 3-Phospho-D-glyceroyl phosphate <=> 3-Phospho-D-glycerate. ATP + 3-Phospho-D-glycerate <=> ADP + 3-Phospho-D-glyceroyl phosphate (R01512, EC 2.7.2.3). Catalysed by phosphoglycerate kinase: pgk (ABE82_00965).
Step 4: 3-Phospho-D-glycerate <=> 2-Phospho-D-glycerate. 2-Phospho-D-glycerate <=> 3-Phospho-D-glycerate (R01518, EC 5.4.2.11, 5.4.2.12). Catalysed by 2,3-bisphosphoglycerate-dependent phosphoglycerate mutase: ABE82_00575, ABE82_11850, gpmA (ABE82_24475); 2,3-bisphosphoglycerate-independent phosphoglycerate mutase: ABE82_00975.
Step 5: 2-Phospho-D-glycerate <=> Phosphoenolpyruvate. 2-Phospho-D-glycerate <=> Phosphoenolpyruvate + H2O (R00658, EC 4.2.1.11). Catalysed by enolase 1/2/3: eno (ABE82_00980).
Step 6: Phosphoenolpyruvate => Pyruvate. ATP + Pyruvate <=> ADP + Phosphoenolpyruvate (R00200, EC 2.7.1.40). Catalysed by pyruvate kinase: ABE82_01485, ABE82_08390.

## Ornithine biosynthesis, glutamate => ornithine (module M00028, complete in this genome)
Step 1: L-Glutamate => N-Acetyl-L-glutamate. Acetyl-CoA + L-Glutamate <=> CoA + N-Acetyl-L-glutamate (R00259, EC 2.3.1.1). Catalysed by amino-acid N-acetyltransferase: ABE82_17135; glutamate N-acetyltransferase / amino-acid N-acetyltransferase: ABE82_23040; N-acetylglutamate synthase: ABE82_19775.
Step 2: N-Acetyl-L-glutamate => N-Acetyl-L-glutamate 5-phosphate. ATP + N-Acetyl-L-glutamate <=> ADP + N-Acetyl-L-glutamate 5-phosphate (R02649, EC 2.7.2.8). Catalysed by acetylglutamate kinase: ABE82_23035.
Step 3: N-Acetyl-L-glutamate 5-phosphate => N-Acetyl-L-glutamate 5-semialdehyde. N-Acetyl-L-glutamate 5-semialdehyde + Orthophosphate + NADP+ <=> N-Acetyl-L-glutamate 5-phosphate + NADPH + H+ (R03443, EC 1.2.1.38). Catalysed by N-acetyl-gamma-glutamyl-phosphate reductase: argC (ABE82_23045).
Step 4: N-Acetyl-L-glutamate 5-semialdehyde => N-Acetylornithine. N-Acetylornithine + 2-Oxoglutarate <=> N-Acetyl-L-glutamate 5-semialdehyde + L-Glutamate (R02283, EC 2.6.1.11). Catalysed by acetylornithine/N-succinyldiaminopimelate aminotransferase: ABE82_23030.
Step 5: N-Acetylornithine => L-Ornithine. N-Acetylornithine + L-Glutamate <=> L-Ornithine + N-Acetyl-L-glutamate (R02282, EC 2.3.1.35). Catalysed by glutamate N-acetyltransferase / amino-acid N-acetyltransferase: ABE82_23040.

## Pentose phosphate pathway, non-oxidative phase, fructose-6P => ribose-5P (module M00007, complete in this genome)
Step 1: D-Fructose 6-phosphate + D-Glyceraldehyde 3-phosphate <=> D-Erythrose 4-phosphate + D-Xylulose 5-phosphate (R01067, EC 2.2.1.1). Catalysed by transketolase: ABE82_06680, ABE82_16300, ABE82_16305.
Step 2: D-Erythrose 4-phosphate + D-Fructose 6-phosphate <=> Sedoheptulose 7-phosphate + D-Glyceraldehyde 3-phosphate. Sedoheptulose 7-phosphate + D-Glyceraldehyde 3-phosphate <=> D-Erythrose 4-phosphate + D-Fructose 6-phosphate (R08575, EC 2.2.1.2). Catalysed by transaldolase: ABE82_09600.
Step 3: Sedoheptulose 7-phosphate + D-Glyceraldehyde 3-phosphate <=> D-Ribose 5-phosphate + D-Xylulose 5-phosphate (R01641, EC 2.2.1.1). Catalysed by transketolase: ABE82_06680, ABE82_16300, ABE82_16305.
Step 4: D-Xylulose 5-phosphate <=> D-Ribulose 5-phosphate. D-Ribulose 5-phosphate <=> D-Xylulose 5-phosphate (R01529, EC 5.1.3.1). Catalysed by ribulose-phosphate 3-epimerase: ABE82_03180, ABE82_13090, ABE82_15820.
Step 5: D-Ribulose 5-phosphate <=> D-Ribose 5-phosphate. D-Ribose 5-phosphate <=> D-Ribulose 5-phosphate (R01056, EC 5.3.1.6). Catalysed by ribose 5-phosphate isomerase A: ABE82_09635; ribose 5-phosphate isomerase B: ABE82_03185.

## Formaldehyde assimilation, ribulose monophosphate pathway (module M00345, complete in this genome)
Step 1: D-Ribulose 5-phosphate + Formaldehyde <=> D-arabino-Hex-3-ulose 6-phosphate (R05338, EC 4.1.2.43). Catalysed by 3-hexulose-6-phosphate synthase: ABE82_24515.
Step 2: D-arabino-Hex-3-ulose 6-phosphate <=> D-Fructose 6-phosphate (R05339, EC 5.3.1.27). Catalysed by 6-phospho-3-hexuloisomerase: ABE82_13080, ABE82_24520.
Step 3: D-Fructose 6-phosphate <=> D-Fructose 1,6-bisphosphate. ATP + D-Fructose 6-phosphate <=> ADP + D-Fructose 1,6-bisphosphate (R00756, EC 2.7.1.11). Catalysed by 6-phosphofructokinase 1: ABE82_09045.
Step 4: D-Fructose 1,6-bisphosphate <=> D-Glyceraldehyde 3-phosphate. D-Fructose 1,6-bisphosphate <=> Glycerone phosphate + D-Glyceraldehyde 3-phosphate (R01068, EC 4.1.2.13). Catalysed by fructose-bisphosphate aldolase, class II: ABE82_00705.

## Serine biosynthesis, glycerate-3P => serine (module M00020, complete in this genome)
Step 1: 3-Phospho-D-glycerate <=> 3-Phosphonooxypyruvate. 3-Phospho-D-glycerate + NAD+ <=> 3-Phosphonooxypyruvate + NADH + H+ (R01513, EC 1.1.1.95). Catalysed by D-3-phosphoglycerate dehydrogenase / 2-oxoglutarate reductase: ABE82_15195.
Step 2: 3-Phosphonooxypyruvate <=> O-Phospho-L-serine. O-Phospho-L-serine + 2-Oxoglutarate <=> 3-Phosphonooxypyruvate + L-Glutamate (R04173, EC 2.6.1.52). Catalysed by phosphoserine aminotransferase: ABE82_07785.
Step 3: O-Phospho-L-serine => L-Serine. O-Phospho-L-serine + H2O <=> L-Serine + Orthophosphate (R00582, EC 3.1.3.3). Catalysed by phosphoserine phosphatase: ABE82_14170.

## Citrate cycle, first carbon oxidation, oxaloacetate => 2-oxoglutarate (module M00010, complete in this genome)
Step 1: Oxaloacetate + Acetyl-CoA => Citrate. Citrate + CoA <=> Acetyl-CoA + H2O + Oxaloacetate (R00351, EC 2.3.3.1). Catalysed by citrate synthase: ABE82_08440.
Step 2: Citrate => Isocitrate. Citrate <=> cis-Aconitate + H2O (R01325, EC 4.2.1.3). Catalysed by aconitate hydratase: ABE82_03720. Then: Isocitrate <=> cis-Aconitate + H2O (R01900, EC 4.2.1.3). Catalysed by aconitate hydratase: ABE82_03720. Alternatively: Citrate <=> Isocitrate (R01324, EC 4.2.1.3). Catalysed by aconitate hydratase: ABE82_03720.
Step 3: Isocitrate => 2-Oxoglutarate. Isocitrate + NADP+ <=> Oxalosuccinate + NADPH + H+ (R01899, EC 1.1.1.42). Catalysed by isocitrate dehydrogenase: ABE82_08445. Then: Oxalosuccinate <=> 2-Oxoglutarate + CO2 (R00268, EC 1.1.1.42). Catalysed by isocitrate dehydrogenase: ABE82_08445. Alternatively: Isocitrate + NADP+ <=> 2-Oxoglutarate + CO2 + NADPH + H+ (R00267, EC 1.1.1.42). Catalysed by isocitrate dehydrogenase: ABE82_08445.

## Proline biosynthesis, glutamate => proline (module M00015, complete in this genome)
Step 1: L-Glutamate => L-Glutamyl 5-phosphate. ATP + L-Glutamate <=> ADP + L-Glutamyl 5-phosphate (R00239, EC 2.7.2.11). Catalysed by glutamate 5-kinase: ABE82_14750.
Step 2: L-Glutamyl 5-phosphate => L-Glutamate 5-semialdehyde. L-Glutamate 5-semialdehyde + Orthophosphate + NADP+ <=> L-Glutamyl 5-phosphate + NADPH + H+ (R03313, EC 1.2.1.41). Catalysed by glutamate-5-semialdehyde dehydrogenase: proA (ABE82_14755).
Step 3: L-Glutamate 5-semialdehyde => (S)-1-Pyrroline-5-carboxylate. L-Glutamate 5-semialdehyde <=> (S)-1-Pyrroline-5-carboxylate + H2O (R03314). Non-enzymatic.
Step 4: (S)-1-Pyrroline-5-carboxylate => L-Proline. L-Proline + NADP+ <=> (S)-1-Pyrroline-5-carboxylate + NADPH + H+ (R01251, EC 1.5.1.2). Catalysed by pyrroline-5-carboxylate reductase: ABE82_14760.

## Arginine biosynthesis, ornithine => arginine (module M00844, complete in this genome)
Step 1: Carbamoyl phosphate + L-Ornithine => L-Citrulline. Carbamoyl phosphate + L-Ornithine <=> Orthophosphate + L-Citrulline (R01398, EC 2.1.3.3). Catalysed by ornithine carbamoyltransferase: ABE82_23025.
Step 2: L-Citrulline + L-Aspartate => N-(L-Arginino)succinate. ATP + L-Citrulline + L-Aspartate <=> AMP + Diphosphate + N-(L-Arginino)succinate (R01954, EC 6.3.4.5). Catalysed by argininosuccinate synthase: ABE82_23020.
Step 3: N-(L-Arginino)succinate => L-Arginine + Fumarate. N-(L-Arginino)succinate <=> Fumarate + L-Arginine (R01086, EC 4.3.2.1). Catalysed by argininosuccinate lyase: ABE82_23015.

## Cysteine biosynthesis, serine => cysteine (module M00021, complete in this genome)
Step 1: L-Serine => O-Acetyl-L-serine. L-Serine + Acetyl-CoA <=> O-Acetyl-L-serine + CoA (R00586, EC 2.3.1.30). Catalysed by serine O-acetyltransferase: ABE82_22645.
Step 2: O-Acetyl-L-serine + Hydrogen sulfide => L-Cysteine. O-Acetyl-L-serine + Hydrogen sulfide <=> L-Cysteine + Acetate (R00897, EC 2.5.1.47). Catalysed by cysteine synthase: ABE82_00330, ABE82_04485.

## Lysine biosynthesis, succinyl-DAP pathway, aspartate => lysine (module M00016, partly present)
Step 1: L-Aspartate => 4-Phospho-L-aspartate. Reaction R00480 (ABE82_10435, ABE82_15565), as in step 1 of module M00525.
Step 2: 4-Phospho-L-aspartate => L-Aspartate 4-semialdehyde. Reaction R02291 (ABE82_10430), as in step 2 of module M00525.
Step 3: L-Aspartate 4-semialdehyde => (2S,4S)-4-Hydroxy-2,3,4,5-tetrahydrodipicolinate. Reaction R10147 (ABE82_10440, ABE82_12480, ABE82_12630), as in step 3 of module M00525.
Step 4: (2S,4S)-4-Hydroxy-2,3,4,5-tetrahydrodipicolinate => 2,3,4,5-Tetrahydrodipicolinate. Reaction R04198 (ABE82_14900), as in step 4 of module M00525. Alternatively: Reaction R04199 (ABE82_14900), as in step 4 of module M00525.
Step 5: 2,3,4,5-Tetrahydrodipicolinate => N-Succinyl-2-L-amino-6-oxoheptanedioate. Reaction R04365. No gene is listed for this step.
Step 6: N-Succinyl-2-L-amino-6-oxoheptanedioate => N-Succinyl-LL-2,6-diaminoheptanedioate. N-Succinyl-LL-2,6-diaminoheptanedioate + 2-Oxoglutarate <=> N-Succinyl-2-L-amino-6-oxoheptanedioate + L-Glutamate (R04475, EC 2.6.1.17). Catalysed by acetylornithine/N-succinyldiaminopimelate aminotransferase: ABE82_23030.
Step 7: N-Succinyl-LL-2,6-diaminoheptanedioate => LL-2,6-Diaminoheptanedioate. N-Succinyl-LL-2,6-diaminoheptanedioate + H2O <=> Succinate + LL-2,6-Diaminoheptanedioate (R02734, EC 3.5.1.18). Catalysed by succinyl-diaminopimelate desuccinylase: ABE82_17895.
Step 8: LL-2,6-Diaminoheptanedioate => meso-2,6-Diaminoheptanedioate. Reaction R02735 (ABE82_15900), as in step 8 of module M00525.
Step 9: meso-2,6-Diaminoheptanedioate => L-Lysine. Reaction R00451 (ABE82_15290, ABE82_19915), as in step 9 of module M00525.

## Tryptophan biosynthesis, chorismate => tryptophan (module M00023, partly present)
Step 1: Chorismate => Anthranilate. Chorismate + Ammonia <=> Anthranilate + Pyruvate + H2O (R00985, EC 4.1.3.27). Catalysed by anthranilate synthase component I: ABE82_15000. Alternatively: Chorismate + L-Glutamine <=> Anthranilate + Pyruvate + L-Glutamate (R00986, EC 4.1.3.27). Catalysed by anthranilate synthase component I: ABE82_15000.
Step 2: Anthranilate => N-(5-Phospho-D-ribosyl)anthranilate. N-(5-Phospho-D-ribosyl)anthranilate + Diphosphate <=> Anthranilate + 5-Phospho-alpha-D-ribose 1-diphosphate (R01073, EC 2.4.2.18). Catalysed by anthranilate phosphoribosyltransferase: ABE82_14995, ABE82_16155.
Step 3: N-(5-Phospho-D-ribosyl)anthranilate <=> 1-(2-Carboxyphenylamino)-1-deoxy-D-ribulose 5-phosphate (R03509, EC 5.3.1.24). Catalysed by phosphoribosylanthranilate isomerase: ABE82_14985.
Step 4: 1-(2-Carboxyphenylamino)-1-deoxy-D-ribulose 5-phosphate => Indoleglycerol phosphate. 1-(2-Carboxyphenylamino)-1-deoxy-D-ribulose 5-phosphate <=> Indoleglycerol phosphate + CO2 + H2O (R03508, EC 4.1.1.48). Catalysed by indole-3-glycerol phosphate synthase: ABE82_14990.
Step 5: Indoleglycerol phosphate => L-Tryptophan. L-Serine + Indoleglycerol phosphate <=> L-Tryptophan + D-Glyceraldehyde 3-phosphate + H2O (R02722, EC 4.2.1.20). Catalysed by tryptophan synthase alpha chain: ABE82_14975; tryptophan synthase beta chain: ABE82_14980.

## Cysteine biosynthesis, methionine => cysteine (module M00609, partly present)
Step 1: L-Methionine => S-Adenosyl-L-methionine. Orthophosphate + Diphosphate + S-Adenosyl-L-methionine <=> ATP + L-Methionine + H2O (R00177, EC 2.5.1.6). Catalysed by S-adenosylmethionine synthetase: ABE82_23275.
Step 2: S-Adenosyl-L-methionine => S-Adenosyl-L-homocysteine. Reaction R10404. No gene is listed for this step.
Step 3: S-Adenosyl-L-homocysteine => S-Ribosyl-L-homocysteine. S-Adenosyl-L-homocysteine + H2O <=> S-Ribosyl-L-homocysteine + Adenine (R00194, EC 3.2.2.9). Catalysed by adenosylhomocysteine nucleosidase: ABE82_16030, ABE82_18120.
Step 4: S-Ribosyl-L-homocysteine => L-Homocysteine. S-Ribosyl-L-homocysteine <=> (S)-4,5-Dihydroxypentane-2,3-dione + L-Homocysteine (R01291, EC 4.4.1.21). Catalysed by S-ribosylhomocysteine lyase: ABE82_02735.
Step 5: L-Homocysteine => L-Cystathionine. O-Acetyl-L-serine + L-Homocysteine <=> L-Cystathionine + Acetate (R10305, EC 2.5.1.134). Catalysed by cystathionine beta-synthase (O-acetyl-L-serine): ABE82_11205.
Step 6: L-Cystathionine => L-Cysteine. L-Cystathionine + H2O <=> L-Cysteine + Ammonia + 2-Oxobutanoate (R01001, EC 4.4.1.1). Catalysed by cystathionine gamma-lyase / homocysteine desulfhydrase: ABE82_11210.

## Phenylalanine biosynthesis, chorismate => phenylpyruvate => phenylalanine (module M00024, partly present)
Step 1: Chorismate <=> Prephenate (R01715, EC 5.4.99.5). Catalysed by chorismate mutase: ABE82_15005; chorismate mutase: ABE82_19285; 3-deoxy-7-phosphoheptulonate synthase / chorismate mutase: ABE82_05380.
Step 2: Prephenate => Phenylpyruvate. Prephenate <=> Phenylpyruvate + H2O + CO2 (R01373, EC 4.2.1.51). Catalysed by prephenate dehydratase: ABE82_19270.
Step 3: Phenylpyruvate => L-Phenylalanine. L-Phenylalanine + 2-Oxoglutarate <=> Phenylpyruvate + L-Glutamate (R00694, EC 2.6.1.9). Catalysed by histidinol-phosphate aminotransferase: ABE82_14970.

## Tyrosine biosynthesis, chorismate => HPP => tyrosine (module M00025, partly present)
Step 1: Chorismate => Prephenate. Reaction R01715 (ABE82_15005, ABE82_19285, ABE82_05380), as in step 1 of module M00024.
Step 2: Prephenate => 3-(4-Hydroxyphenyl)pyruvate. Prephenate + NAD+ <=> 3-(4-Hydroxyphenyl)pyruvate + CO2 + NADH + H+ (R01728, EC 1.3.1.12). Catalysed by prephenate dehydrogenase: ABE82_14965.
Step 3: 3-(4-Hydroxyphenyl)pyruvate => L-Tyrosine. L-Tyrosine + 2-Oxoglutarate <=> 3-(4-Hydroxyphenyl)pyruvate + L-Glutamate (R00734, EC 2.6.1.9). Catalysed by histidinol-phosphate aminotransferase: ABE82_14970.

## Isoleucine biosynthesis, pyruvate => 2-oxobutanoate (module M00535, partly present)
Step 1: Pyruvate => (R)-2-Methylmalate. Reaction R07399. No gene is listed for this step.
Step 2: (R)-2-Methylmalate => 2-Methylmaleate. (R)-2-Methylmalate <=> 2-Methylmaleate + H2O (R03896, EC 4.2.1.35). Catalysed by 3-isopropylmalate/(R)-2-methylmalate dehydratase large subunit: ABE82_14600; 3-isopropylmalate/(R)-2-methylmalate dehydratase small subunit: ABE82_14595.
Step 3: 2-Methylmaleate => D-erythro-3-Methylmalate. 2-Methylmaleate + H2O <=> D-erythro-3-Methylmalate (R03898, EC 4.2.1.35). Catalysed by 3-isopropylmalate/(R)-2-methylmalate dehydratase large subunit: ABE82_14600; 3-isopropylmalate/(R)-2-methylmalate dehydratase small subunit: ABE82_14595.
Step 4: D-erythro-3-Methylmalate => 2-Oxobutanoate. 2-Oxobutanoate + CO2 + NADH + H+ <=> D-erythro-3-Methylmalate + NAD+ (R00994, EC 1.1.1.85). Catalysed by 3-isopropylmalate dehydrogenase: ABE82_07235.

## Further reactions
L-Threonine => 2-Oxobutanoate. L-Threonine <=> 2-Oxobutanoate + Ammonia (R00996, EC 4.3.1.19). Catalysed by threonine dehydratase: ABE82_04095.
L-Arginine => L-Ornithine + Urea. L-Arginine + H2O <=> L-Ornithine + Urea (R00551, EC 3.5.3.1). Catalysed by arginase: ABE82_12465, ABE82_12865.
O-Phospho-L-homoserine => L-Threonine. O-Phospho-L-homoserine + H2O <=> L-Threonine + Orthophosphate (R01466, EC 4.2.3.1). Catalysed by threonine synthase: ABE82_18265.
L-Arogenate => L-Phenylalanine. L-Arogenate <=> L-Phenylalanine + H2O + CO2 (R00691, EC 4.2.1.51). Catalysed by prephenate dehydratase: ABE82_19270.
D-Ribose 5-phosphate => 5-Phospho-alpha-D-ribose 1-diphosphate. ATP + D-Ribose 5-phosphate <=> AMP + 5-Phospho-alpha-D-ribose 1-diphosphate (R01049, EC 2.7.6.1). Catalysed by ribose-phosphate pyrophosphokinase: ABE82_00195.
L-Aspartate 4-semialdehyde => L-2,4-Diaminobutanoate. L-Glutamate + L-Aspartate 4-semialdehyde <=> 2-Oxoglutarate + L-2,4-Diaminobutanoate (R06977, EC 2.6.1.76). Catalysed by diaminobutyrate-2-oxoglutarate transaminase: ABE82_12055, ABE82_12965.
3-Methyl-2-oxobutanoic acid => alpha-Isopropylmalate. alpha-Isopropylmalate + CoA <=> Acetyl-CoA + 3-Methyl-2-oxobutanoic acid + H2O (R01213, EC 2.3.3.13). Catalysed by 2-isopropylmalate synthase: ABE82_07230, ABE82_09135, ABE82_13490.
alpha-Isopropylmalate => (2R,3S)-3-Isopropylmalate. (2R,3S)-3-Isopropylmalate <=> alpha-Isopropylmalate (R10170, EC 4.2.1.33). Catalysed by 3-isopropylmalate/(R)-2-methylmalate dehydratase large subunit: ABE82_14600; 3-isopropylmalate/(R)-2-methylmalate dehydratase small subunit: ABE82_14595.
(2R,3S)-3-Isopropylmalate => 4-Methyl-2-oxopentanoate. (2R,3S)-3-Isopropylmalate + NAD+ <=> 4-Methyl-2-oxopentanoate + CO2 + NADH + H+ (R10052, EC 1.1.1.85). Catalysed by 3-isopropylmalate dehydrogenase: ABE82_07235.
L-Aspartate => L-Asparagine. ATP + L-Aspartate + L-Glutamine + H2O <=> AMP + Diphosphate + L-Asparagine + L-Glutamate (R00578, EC 6.3.5.4). Catalysed by asparagine synthase (glutamine-hydrolysing): ABE82_06110, ABE82_19750.
L-Glutamate => L-Glutamine. ATP + L-Glutamate + Ammonia <=> ADP + Orthophosphate + L-Glutamine (R00253, EC 6.3.1.2). Catalysed by glutamine synthetase: ABE82_07780, ABE82_14295.
L-Glutamine => L-Glutamate. 2 L-Glutamate + NADP+ <=> L-Glutamine + 2-Oxoglutarate + NADPH + H+ (R00114, EC 1.4.1.13). Catalysed by glutamate synthase (NADPH) large chain: ABE82_05885; glutamate synthase (NADPH) small chain: ABE82_13980.
L-Threonine <=> Glycine. L-Threonine <=> Glycine + Acetaldehyde (R00751, EC 4.1.2.48). Catalysed by threonine aldolase: ABE82_21910.
Glycine <=> L-Serine. 5,10-Methylenetetrahydrofolate + Glycine + H2O <=> Tetrahydrofolate + L-Serine (R00945, EC 2.1.2.1). Catalysed by glycine hydroxymethyltransferase: ABE82_23465.
L-Serine => Pyruvate. L-Serine <=> Pyruvate + Ammonia (R00220, EC 4.3.1.17, 4.3.1.19). Catalysed by L-serine dehydratase: ABE82_02010, ABE82_02015; threonine dehydratase: ABE82_04095.
(S)-1-Pyrroline-5-carboxylate => L-Proline. L-Proline + NAD+ <=> (S)-1-Pyrroline-5-carboxylate + NADH + H+ (R01248, EC 1.5.1.2). Catalysed by pyrroline-5-carboxylate reductase: ABE82_14760.
O-Phospho-L-serine => L-Cysteine. O-Phospho-L-serine + Hydrogen sulfide <=> L-Cysteine + Orthophosphate (R07274, EC 2.5.1.47). Catalysed by cysteine synthase: ABE82_00330, ABE82_04485.
L-Histidinol => L-Histidine. L-Histidinol + 2 NAD+ + H2O <=> L-Histidine + 2 NADH + 2 H+ (R01158, EC 1.1.1.23). Catalysed by histidinol dehydrogenase: ABE82_00865.
L-Leucine <=> 4-Methyl-2-oxopentanoate. L-Leucine + 2-Oxoglutarate <=> 4-Methyl-2-oxopentanoate + L-Glutamate (R01090, EC 2.6.1.42). Catalysed by branched-chain amino acid aminotransferase: ABE82_19265.

## Modules complete in this genome
Valine/isoleucine biosynthesis, pyruvate => valine / 2-oxobutanoate => isoleucine (M00019)
Serine biosynthesis, glycerate-3P => serine (M00020)
Cysteine biosynthesis, serine => cysteine (M00021)
Shikimate pathway, phosphoenolpyruvate + erythrose-4P => chorismate (M00022)
Histidine biosynthesis, PRPP => histidine (M00026)
Ornithine biosynthesis, glutamate => ornithine (M00028)
Formaldehyde assimilation, ribulose monophosphate pathway (M00345)
Citrate cycle, first carbon oxidation, oxaloacetate => 2-oxoglutarate (M00010)
Glycolysis, core module involving three-carbon compounds (M00002)
PRPP biosynthesis, ribose-5P => PRPP (M00005)
Lysine biosynthesis, acetyl-DAP pathway, aspartate => lysine (M00525)
Pentose phosphate pathway, non-oxidative phase, fructose-6P => ribose-5P (M00007)
Proline biosynthesis, glutamate => proline (M00015)
Methionine biosynthesis, aspartate => homoserine => methionine (M00017)
Threonine biosynthesis, aspartate => homoserine => threonine (M00018)
Isoleucine biosynthesis, threonine => 2-oxobutanoate => isoleucine (M00570)
Pentose phosphate pathway, archaea, fructose-6P => ribose-5P (M00580)
Leucine biosynthesis, 2-oxoisovalerate => 2-oxoisocaproate (M00432)
Arginine biosynthesis, ornithine => arginine (M00844)
